KBase model GCF_000590925.1: Alternate Carbon Metabolism
Organism: Roseicyclus elongatus DSM 19469
4 reactions and 4 genes.
The model file names no subsystems; reactions are grouped by the subsystem or pathway that their identifiers have in BiGG, VMH, KEGG or MetaCyc, so a group may be only a fragment of its pathway.

1. Glycolate oxidase
   Glycolate + Ubiquinone-8 ⇌ Glyoxalate + Ubiquinol-8  (cytosol)
   Genes: ROSELON_RS07650 and ROSELON_RS07645 and ROSELON_RS07640

2. Glycolate oxidase
   Glycolate + Menaquinone 8 → Glyoxalate + Menaquinol 8  (cytosol)
   Genes: ROSELON_RS07640 and ROSELON_RS07645 and ROSELON_RS07650

3. Glycolate oxidase
   Glycolate + 2-Demethylmenaquinone 8 → Glyoxalate + 2-Demethylmenaquinol 8  (cytosol)
   Genes: ROSELON_RS07650 and ROSELON_RS07645 and ROSELON_RS07640

4. Amylomaltase (maltohexaose), EC 2.4.1.25
   Maltose + Maltohexaose ⇌ D-Glucose + Maltoheptaose  (cytosol)
   Genes: ROSELON_RS10330

Genes: ROSELON_RS07650, ROSELON_RS07645, ROSELON_RS07640, ROSELON_RS10330